One subsystem of KBase model GCF_000195715.1, a genome-scale metabolic model of Bordetella pertussis Tohama I: 3 reactions and 3 genes.
The model file names no subsystems; reactions are grouped by the subsystem or pathway that their identifiers have in BiGG, VMH, KEGG or MetaCyc, so a group may be only a fragment of its pathway.

1. D-Fructose-1,6-bisphosphate 1-phosphohydrolase, EC 3.1.3.11
   H2O + D-fructose-1,6-bisphosphate ⇌ Phosphate + D-fructose-6-phosphate  (cytosol)
   Genes: BP0868
   KEGG R00762

2. D-fructose-1,6-bisphosphate D-glyceraldehyde-3-phosphate-lyase (glycerone-phosphate-forming), EC 4.1.2.13
   D-fructose-1,6-bisphosphate ⇌ Glycerone-phosphate + Glyceraldehyde3-phosphate  (cytosol)
   Genes: BP1519
   KEGG R01068

3. (2R)-O-phospho-3-sulfolactate sulfo-lyase, EC 4.4.1.19
   Phosphoenolpyruvate + Sulfite → (2R)-Phosphosulfolactate  (cytosol)
   Genes: BP0923
   KEGG R07476

Genes: BP0868, BP1519, BP0923

Subsystem: Methane metabolism